Nucleotide Salvage Pathway in Escherichia coli str. K-12 substr. MG1655
Subsystem of E_coli_K12_iJO1366 (ankueken/SCC), a genome-scale metabolic model of Escherichia coli str. K-12 substr. MG1655. It holds 140 reactions and 78 genes.

reaction | equation | compartment | EC | gene rule | PMID
2',3'-cyclic-nucleotide phosphodiesterase (UMP) (periplasm) | 2',3'-Cyclic UMP + H2O → 3'-UMP + H+ | periplasm | 3.1.4.16 | cpdB [b4213] | -
3'-nucleotidase (UMP) (periplasm) | 3'-UMP + H2O → Phosphate + Uridine | periplasm | 3.1.3.6 | cpdB [b4213] | -
2',3'-cyclic-nucleotide phosphodiesterase (CMP) (periplasm) | 2',3'-Cyclic CMP + H2O → 3'-cmp + H+ | periplasm | 3.1.4.16 | cpdB [b4213] | -
3'-nucleotidase (CMP) (periplasm) | 3'-cmp + H2O → Cytidine + Phosphate | periplasm | 3.1.3.6 | cpdB [b4213] | -
2',3'-cyclic-nucleotide phosphodiesterase (AMP) (periplasm) | 2',3'-Cyclic AMP + H2O → 3'-AMP + H+ | periplasm | 3.1.4.16 | cpdB [b4213] | -
3'-nucleotidase (AMP) (periplasm) | 3'-AMP + H2O → Adenosine + Phosphate | periplasm | 3.1.3.6 | cpdB [b4213] | -
2',3'-cyclic-nucleotide phosphodiesterase (GMP) (periplasm) | 2',3'-Cyclic GMP + H2O → 3'-GMP + H+ | periplasm | 3.1.4.16 | cpdB [b4213] | -
3'-nucleotidase (GMP) (periplasm) | 3'-GMP + H2O → Guanosine + Phosphate | periplasm | 3.1.3.6 | cpdB [b4213] | -
adenylate kinase | AMP + ATP ⇌ 2 ADP | cytosol | 2.7.4.3 | adk [b0474] | -
adentylate kinase (GTP) | AMP + GTP ⇌ ADP + GDP | cytosol | 2.7.4.10, 2.7.4.4 | adk [b0474] | -
adenylate cyclase | ATP → cAMP + Diphosphate | cytosol | 4.6.1.1 | cyaA [b3806] | -
3',5'-cyclic-nucleotide phosphodiesterase | cAMP + H2O → AMP + H+ | cytosol | 3.1.4.17 | dosP [b1489] | -
ADPribose diphosphatase | ADPribose + H2O → AMP + 2 H+ + alpha-D-Ribose 5-phosphate | cytosol | 3.6.1.13 | nudE [b3397] or nudF [b3034] | -
AMP nucleosidase | AMP + H2O → Adenine + alpha-D-Ribose 5-phosphate | cytosol | 3.2.2.4 | amn [b1982] | -
adenine deaminase | Adenine + H+ + H2O → Hypoxanthine + Ammonium | cytosol | 3.5.4.2 | adeD [b3665] | -
hypoxanthine dehydrogenase | H2O + Hypoxanthine + Nicotinamide adenine dinucleotide → H+ + Nicotinamide adenine dinucleotide - reduced + Xanthine | cytosol | 1.17.1.4 | xdhA [b2866] and xdhB [b2867] and xdhC [b2868] | -
purine-nucleoside phosphorylase (Xanthosine) | Phosphate + Xanthosine ⇌ alpha-D-Ribose 1-phosphate + Xanthine | cytosol | 2.4.2.1 | xapA [b2407] | -
purine-nucleoside phosphorylase (Adenosine) | Adenosine + Phosphate ⇌ Adenine + alpha-D-Ribose 1-phosphate | cytosol | 2.4.2.1 | deoD [b4384] | -
adenine phosphoribosyltransferase | Adenine + 5-Phospho-alpha-D-ribose 1-diphosphate → AMP + Diphosphate | cytosol | 2.4.2.7 | apt [b0469] | -
purine-nucleoside phosphorylase (Deoxyadenosine) | Deoxyadenosine + Phosphate ⇌ 2-Deoxy-D-ribose 1-phosphate + Adenine | cytosol | 2.4.2.1 | deoD [b4384] | -
deoxyuridine phosphorylase | Deoxyuridine + Phosphate ⇌ 2-Deoxy-D-ribose 1-phosphate + Uracil | cytosol | 2.4.2.1, 2.4.2.2, 2.4.2.3 | deoA [b4382] or deoD [b4384] | -
purine-nucleoside phosphorylase (Deoxyguanosine) | Deoxyguanosine + Phosphate ⇌ 2-Deoxy-D-ribose 1-phosphate + Guanine | cytosol | 2.4.2.1 | xapA [b2407] or deoD [b4384] | -
purine-nucleoside phosphorylase (Deoxyinosine) | Deoxyinosine + Phosphate ⇌ 2-Deoxy-D-ribose 1-phosphate + Hypoxanthine | cytosol | 2.4.2.1 | xapA [b2407] or deoD [b4384] | -
thymidine phosphorylase | Phosphate + Thymidine ⇌ 2-Deoxy-D-ribose 1-phosphate + Thymine | cytosol | 2.4.2.4 | deoA [b4382] | -
hypoxanthine phosphoribosyltransferase (Hypoxanthine) | Hypoxanthine + 5-Phospho-alpha-D-ribose 1-diphosphate → IMP + Diphosphate | cytosol | 2.4.2.8 | gpt [b0238] or hpt [b0125] | -
5'-nucleotidase (IMP) | H2O + IMP → Inosine + Phosphate | cytosol | 3.1.3.5 | umpG [b2744] | -
Inosine hydrolase | H2O + Inosine → Hypoxanthine + D-Ribose | cytosol | 3.2.2.8 | rihC [b0030] | -
purine-nucleoside phosphorylase (Inosine) | Inosine + Phosphate ⇌ Hypoxanthine + alpha-D-Ribose 1-phosphate | cytosol | 2.4.2.1 | xapA [b2407] or deoD [b4384] | -
purine-nucleoside phosphorylase (Guanosine) | Guanosine + Phosphate ⇌ Guanine + alpha-D-Ribose 1-phosphate | cytosol | 2.4.2.1 | xapA [b2407] or deoD [b4384] | -
guanine deaminase | Guanine + H+ + H2O → Ammonium + Xanthine | cytosol | 3.5.4.3 | guaD [b2883] | -
xanthine dehydrogenase | H2O + Nicotinamide adenine dinucleotide + Xanthine → H+ + Nicotinamide adenine dinucleotide - reduced + Urate | cytosol | 1.1.1.204 | xdhA [b2866] and xdhB [b2867] and xdhC [b2868] | -
xanthine phosphoribosyltransferase | 5-Phospho-alpha-D-ribose 1-diphosphate + Xanthine → Diphosphate + Xanthosine 5'-phosphate | cytosol | 2.4.2.22 | gpt [b0238] | -
5'-nucleotidase (XMP) | H2O + Xanthosine 5'-phosphate → Phosphate + Xanthosine | cytosol | 3.1.3.5 | umpG [b2744] | -
Xanthosine hydrolase | H2O + Xanthosine → D-Ribose + Xanthine | cytosol | 3.2.2.8 | rihC [b0030] | -
guanine phosphoribosyltransferase | Guanine + 5-Phospho-alpha-D-ribose 1-diphosphate → GMP + Diphosphate | cytosol | 2.4.2.8 | gpt [b0238] or hpt [b0125] | -
guanylate kinase (GMP:ATP) | ATP + GMP ⇌ ADP + GDP | cytosol | 2.7.4.8 | gmk [b3648] | -
5'-nucleotidase (GMP) | GMP + H2O → Guanosine + Phosphate | cytosol | 3.1.3.5 | umpG [b2744] | -
guanosine kinase | ATP + Guanosine → ADP + GMP + H+ | cytosol | 2.7.1.73 | gsk [b0477] | -
pyrimidine-nucleoside phosphorylase (uracil) | Phosphate + Uridine ⇌ alpha-D-Ribose 1-phosphate + Uracil | cytosol | 2.4.2.2 | udp [b3831] | -
dihydrouracil dehydrogenase (NAD) | 5,6-dihydrouracil + Nicotinamide adenine dinucleotide ⇌ H+ + Nicotinamide adenine dinucleotide - reduced + Uracil | cytosol | 1.3.1.1 | preA [b2147] and preT [b2146] | -
pyrimidine oxygenase | H+ + Nicotinamide adenine dinucleotide - reduced + O2 + Uracil → Nicotinamide adenine dinucleotide + Ureidoacrylate peracid | cytosol | - | rutA [b1012] and rutF [b1007] | -
peroxyureidoacrylate hydrolase | H2O + Ureidoacrylate peracid → Carbamate + H+ + Peroxyaminoacrylate | cytosol | 3.5.1.110 | rutB [b1011] | -
carbamate deaminase | Carbamate + 2 H+ → CO2 + Ammonium | cytosol | 3.5.1.110, 4.2.1.104 | none (spontaneous) | -
peroxyaminoacrylate reductase | Nicotinamide adenine dinucleotide - reduced + Peroxyaminoacrylate → 3-Aminoacrylate + H2O + Nicotinamide adenine dinucleotide | cytosol | - | rutC [b1010] | -
3-aminoacrylate hydrolase | 3-Aminoacrylate + H+ + H2O → Malonate semialdehyde + Ammonium | cytosol | 3.5.1.- | rutD [b1009] | -
malonic semialdehyde reductase | H+ + Malonate semialdehyde + Nicotinamide adenine dinucleotide phosphate - reduced → 3-Hydroxypropanoate + Nicotinamide adenine dinucleotide phosphate | cytosol | 1.1.1.-, 1.1.1.298 | rutE [b1008] or ydfG [b1539] | -
uracil phosphoribosyltransferase | 5-Phospho-alpha-D-ribose 1-diphosphate + Uracil → Diphosphate + UMP | cytosol | 2.4.2.9 | upp [b2498] | -
5'-nucleotidase (UMP) | H2O + UMP → Phosphate + Uridine | cytosol | 3.1.3.5 | umpG [b2744] or yjjG [b4374] | -
uridine kinase (GTP:Uridine) | GTP + Uridine → GDP + H+ + UMP | cytosol | 2.7.1.48 | udk [b2066] | -
UMP kinase | ATP + UMP ⇌ ADP + UDP | cytosol | 2.7.4.14 | cmk [b0910] or pyrH [b0171] | -
insosine kinase | ATP + Inosine → ADP + H+ + IMP | cytosol | 2.7.1.73 | gsk [b0477] | -
Ap4A synthetase | 2 ATP + H+ → P1,P4-Bis(5'-adenosyl) tetraphosphate + Diphosphate | cytosol | 2.7.7 | lysU [b4129] | -
Ap4A hydrolase | P1,P4-Bis(5'-adenosyl) tetraphosphate + H2O → 2 ADP + 2 H+ | cytosol | 3.6.1.41 | apaH [b0049] | -
Ap5A hydrolase | P1,P5-Bis(5'-adenosyl) pentaphosphate + H2O → ADP + ATP + 2 H+ | cytosol | 3.6.1.61 | apaH [b0049] | -
ATP amine hydrolysis (spontaneous) | ATP + H+ + H2O → ITP + Ammonium | cytosol | 3.5.4.17, 3.5.4.18 | none (spontaneous) | -
adentylate kinase (ITP) | AMP + ITP ⇌ ADP + IDP | cytosol | - | adk [b0474] | -
nucleoside-triphosphatase (ITP) | H2O + ITP → H+ + IDP + Phosphate | cytosol | 3.6.1.15 | rsgA [b4161] or yjjX [b4394] | -
Nucleoside triphosphate pyrophosphorylase (itp) | H2O + ITP → H+ + IMP + Diphosphate | cytosol | 3.6.1.19 | rdgB [b2954] | -
CMP nucleosidase | CMP + H2O → Cytosine + alpha-D-Ribose 5-phosphate | cytosol | 3.2.2.10 | - | -
Cytosine deaminase | Cytosine + H+ + H2O → Ammonium + Uracil | cytosol | 3.5.4.1 | codA [b0337] | -
cytidylate kinase (CMP) | ATP + CMP ⇌ ADP + CDP | cytosol | 2.7.4.14 | cmk [b0910] | -
nucleoside-diphosphate kinase (ATP:CDP) | ATP + CDP ⇌ ADP + CTP | cytosol | 2.7.4.6 | ndk [b2518] or adk [b0474] | -
nucleoside-triphosphatase (CTP) | CTP + H2O → CDP + H+ + Phosphate | cytosol | 3.6.1.15 | rsgA [b4161] | -
ribonucleoside-diphosphate reductase (CDP) | CDP + Reduced thioredoxin → dCDP + H2O + Oxidized thioredoxin | cytosol | 1.17.4.1 | ((nrdA [b2234] and nrdB [b2235]) and trxA [b3781]) or ((nrdA [b2234] and nrdB [b2235]) and trxC [b2582]) | -
cytidylate kinase (dCMP) | ATP + dCMP ⇌ ADP + dCDP | cytosol | 2.7.4.14 | cmk [b0910] | -
nucleoside-diphosphate kinase (ATP:dCDP) | ATP + dCDP ⇌ ADP + dCTP | cytosol | 2.7.4.6 | adk [b0474] or ndk [b2518] | -
dCTP deaminase | dCTP + H+ + H2O → dUTP + Ammonium | cytosol | 3.5.4.13 | dcd [b2065] | -
dUTP diphosphatase | dUTP + H2O → dUMP + H+ + Diphosphate | cytosol | 3.6.1.23 | dut [b3640] or nudI [b2251] | -
5'-nucleotidase (dUMP) | dUMP + H2O → Deoxyuridine + Phosphate | cytosol | 3.1.3.5 | yfbR [b2291] or umpG [b2744] or yjjG [b4374] | -
deoxyuridine kinase (ATP:Deoxyuridine) | ATP + Deoxyuridine → ADP + dUMP + H+ | cytosol | 2.7.1.145, 2.7.1.21 | tdk [b1238] | -
thymidylate synthase | dUMP + 5,10-Methylenetetrahydrofolate → 7,8-Dihydrofolate + dTMP | cytosol | 2.1.1.45 | thyA [b2827] | -
dTMP kinase | ATP + dTMP ⇌ ADP + dTDP | cytosol | 2.7.4.9 | tmk [b1098] | -
nucleoside-diphosphate kinase (ATP:dTDP) | ATP + dTDP ⇌ ADP + dTTP | cytosol | 2.7.4.6 | adk [b0474] or ndk [b2518] | -
Nucleoside triphosphate pyrophosphorylase (dttp) | dTTP + H2O → dTMP + H+ + Diphosphate | cytosol | 3.6.1.19, 3.6.1.9 | mazG [b2781] or nudI [b2251] | -
5'-nucleotidase (dTMP) | dTMP + H2O → Phosphate + Thymidine | cytosol | 3.1.3.5 | yfbR [b2291] or umpG [b2744] or yjjG [b4374] | -
thymidine kinase (ATP:thymidine) | ATP + Thymidine → ADP + dTMP + H+ | cytosol | 2.7.1.21 | tdk [b1238] | -
nucleoside-diphosphate kinase (ATP:dUDP) | ATP + dUDP ⇌ ADP + dUTP | cytosol | 2.7.4.6 | ndk [b2518] or adk [b0474] | -
Nucleoside triphosphate pyrophosphorylase (dctp) | dCTP + H2O → dCMP + H+ + Diphosphate | cytosol | 3.6.1.12, 3.6.1.65, 3.6.1.9 | mazG [b2781] or nudI [b2251] or nudG [b1759] | -
5'-nucleotidase (dCMP) | dCMP + H2O → Deoxycytidine + Phosphate | cytosol | 3.1.3.5 | umpG [b2744] or yfbR [b2291] | -
deoxycytidine deaminase | Deoxycytidine + H+ + H2O → Deoxyuridine + Ammonium | cytosol | 3.5.4.14 | cdd [b2143] | -
ribonucleoside-diphosphate reductase (CDP) (glutaredoxin) | CDP + glutaredoxin (reduced) → dCDP + glutaredoxin (oxidized) + H2O | cytosol | - | (grxA [b0849] and (nrdE [b2675] and nrdF [b2676])) or (grxC [b3610] and (nrdE [b2675] and nrdF [b2676])) or (grxD [b1654] and (nrdE [b2675] and nrdF [b2676])) or (grxB [b1064] and (nrdE [b2675] and nrdF [b2676])) | -
Nucleoside triphosphate pyrophosphorylase (ctp) | CTP + H2O → CMP + H+ + Diphosphate | cytosol | 3.6.1.65, 3.6.1.8, 3.6.1.9 | nudG [b1759] or mazG [b2781] | -
ribonucleoside-triphosphate reductase (CTP) (flavodoxin) | CTP + 2 Flavodoxin reduced + 2 H+ → dCTP + 2 flavodoxin semi oxidized + H2O | cytosol | - | (fldA [b0684] and fpr [b3924] and nrdD [b4238] and nrdG [b4237]) or (fldB [b2895] and fpr [b3924] and nrdD [b4238] and nrdG [b4237]) or (fldA [b0684] and nrdD [b4238]) or (fldB [b2895] and nrdD [b4238]) | -
Gp4G hydrolase | P1,P4-Bis(5'-guanosyl) tetraphosphate + H2O → 2 GDP + 2 H+ | cytosol | - | apaH [b0049] | -
GTP amine hydrolysis (spontaneous) | GTP + H+ + H2O → Ammonium + XTP | cytosol | - | none (spontaneous) | -
nucleoside-triphosphatase (XTP) | H2O + XTP → H+ + Phosphate + XDP | cytosol | 3.6.1.15 | yjjX [b4394] | -
Nucleoside triphosphate pyrophosphorylase (xtp) | H2O + XTP → H+ + Diphosphate + Xanthosine 5'-phosphate | cytosol | 3.6.1.19 | rdgB [b2954] | -
guanylate cyclase | GTP → 3',5'-Cyclic GMP + Diphosphate | cytosol | 4.6.1.2 | - | -
3',5'-cyclic-nucleotide phosphodiesterase | 3',5'-Cyclic GMP + H2O → GMP + H+ | cytosol | 3.1.4.17 | dosP [b1489] | -
nucleoside-diphosphate kinase (ATP:GDP) | ATP + GDP ⇌ ADP + GTP | cytosol | 2.7.4.6 | adk [b0474] or ndk [b2518] | -
nucleoside-diphosphate kinase (ATP:UDP) | ATP + UDP ⇌ ADP + UTP | cytosol | 2.7.4.6 | adk [b0474] or ndk [b2518] | -
Nucleoside triphosphate pyrophosphorylase (utp) | H2O + UTP → H+ + Diphosphate + UMP | cytosol | 3.6.1.8, 3.6.1.9 | mazG [b2781] | -
ribonucleoside-triphosphate reductase (UTP) (flavodoxin) | 2 Flavodoxin reduced + 2 H+ + UTP → dUTP + 2 flavodoxin semi oxidized + H2O | cytosol | - | (fldA [b0684] and fpr [b3924] and nrdD [b4238] and nrdG [b4237]) or (fldB [b2895] and fpr [b3924] and nrdD [b4238] and nrdG [b4237]) or (fldA [b0684] and nrdD [b4238]) or (fldB [b2895] and nrdD [b4238]) | -
nicotinate-nucleotide adenylyltransferase | ATP + H+ + Nicotinate D-ribonucleotide ⇌ Deamino-NAD+ + Diphosphate | cytosol | 2.7.7.18 | nadD [b0639] | -
5'-nucleotidase (XMP) | H2O + Xanthosine 5'-phosphate → Phosphate + Xanthosine | periplasm | 3.1.3.5 | ushA [b0480] or aphA [b4055] | -
5'-nucleotidase (IMP) | H2O + IMP → Inosine + Phosphate | periplasm | 3.1.3.5 | ushA [b0480] or aphA [b4055] | -
5'-nucleotidase (dIMP) (periplasm) | dIMP + H2O → Deoxyinosine + Phosphate | periplasm | 3.1.3.5 | ushA [b0480] or aphA [b4055] | -
5'-nucleotidase (dUMP) | dUMP + H2O → Deoxyuridine + Phosphate | periplasm | 3.1.3.5 | ushA [b0480] or aphA [b4055] | -
5'-nucleotidase (UMP) | H2O + UMP → Phosphate + Uridine | periplasm | 3.1.3.5 | ushA [b0480] or aphA [b4055] | -
5'-nucleotidase (dCMP) | dCMP + H2O → Deoxycytidine + Phosphate | periplasm | 3.1.3.5 | ushA [b0480] or aphA [b4055] | -
5'-nucleotidase (CMP) | CMP + H2O → Cytidine + Phosphate | cytosol | 3.1.3.5 | umpG [b2744] | -
cytidine deaminase | Cytidine + H+ + H2O → Ammonium + Uridine | cytosol | 3.5.4.5 | cdd [b2143] | -
cytidine kinase (GTP) | Cytidine + GTP → CMP + GDP + H+ | cytosol | 2.7.1.213, 2.7.1.48 | udk [b2066] | -
5'-nucleotidase (CMP) | CMP + H2O → Cytidine + Phosphate | periplasm | 3.1.3.5 | ushA [b0480] or aphA [b4055] | -
5'-nucleotidase (dTMP) | dTMP + H2O → Phosphate + Thymidine | periplasm | 3.1.3.5 | ushA [b0480] or aphA [b4055] | -
5'-nucleotidase (dAMP) | dAMP + H2O → Deoxyadenosine + Phosphate | periplasm | 3.1.3.5 | ushA [b0480] or aphA [b4055] | -
5'-nucleotidase (AMP) | AMP + H2O → Adenosine + Phosphate | cytosol | 3.1.3.5 | umpG [b2744] | -
Adenosine deaminase | Adenosine + H+ + H2O → Inosine + Ammonium | cytosol | 3.5.4.4 | add [b1623] | -
adenosine kinase | Adenosine + ATP → ADP + AMP + H+ | cytosol | 2.7.1.20 | adk [b0474] | -
5'-nucleotidase (AMP) | AMP + H2O → Adenosine + Phosphate | periplasm | 3.1.3.5 | ushA [b0480] or aphA [b4055] | -
5'-nucleotidase (dGMP) | dGMP + H2O → Deoxyguanosine + Phosphate | periplasm | 3.1.3.5 | ushA [b0480] or aphA [b4055] | -
5'-nucleotidase (GMP) | GMP + H2O → Guanosine + Phosphate | periplasm | 3.1.3.5 | ushA [b0480] or aphA [b4055] | -
nucleoside-triphosphatase (ATP) | ATP + H2O → ADP + H+ + Phosphate | cytosol | 3.6.1.15 | hscC [b0650] or rsgA [b4161] | -
nucleoside-triphosphatase (GTP) | GTP + H2O → GDP + H+ + Phosphate | cytosol | 3.6.1.15 | rsgA [b4161] | -
nucleoside-triphosphatase (GTP) (periplasm) | GTP + H2O → GDP + H+ + Phosphate | periplasm | 3.6.1.15 | appA [b0980] | -
Nucleoside triphosphate pyrophosphorylase (gtp) | GTP + H2O → GMP + H+ + Diphosphate | cytosol | 3.6.1.-, 3.6.1.8, 3.6.1.9 | mutT [b0099] or mazG [b2781] | -
Nucleoside triphosphate pyrophosphorylase (atp) | ATP + H2O → AMP + H+ + Diphosphate | cytosol | 3.6.1.8, 3.6.1.9 | mazG [b2781] | -
Nucleoside triphosphate tripolyhydrolase | GTP + H2O → Guanosine + Inorganic triphosphate | cytosol | 3.1.5.1 | dgt [b0160] | -
ribonucleoside-diphosphate reductase (ADP) | ADP + Reduced thioredoxin → dADP + H2O + Oxidized thioredoxin | cytosol | 1.17.4.1 | ((nrdA [b2234] and nrdB [b2235]) and trxC [b2582]) or ((nrdA [b2234] and nrdB [b2235]) and trxA [b3781]) | -
deoxyadenylate kinase | ATP + dAMP ⇌ ADP + dADP | cytosol | 2.7.4.11 | adk [b0474] | -
nucleoside-diphosphate kinase (ATP:dADP) | ATP + dADP ⇌ ADP + dATP | cytosol | 2.7.4.6 | adk [b0474] or ndk [b2518] | -
dATP amine hydrolysis (spontaneous) | dATP + H+ + H2O → dITP + Ammonium | cytosol | - | none (spontaneous) | -
nucleoside-triphosphatase (dITP) | dITP + H2O → dIDP + H+ + Phosphate | cytosol | 3.6.1.15 | yjjX [b4394] | -
Nucleoside triphosphate pyrophosphorylase (ditp) | dITP + H2O → dIMP + H+ + Diphosphate | cytosol | 3.6.1.19 | rdgB [b2954] | -
5'-nucleotidase (dIMP) | dIMP + H2O → Deoxyinosine + Phosphate | cytosol | 3.1.3.5 | yfbR [b2291] or umpG [b2744] | -
Nucleoside triphosphate pyrophosphorylase (datp) | dATP + H2O → dAMP + H+ + Diphosphate | cytosol | 3.6.1.19, 3.6.1.9 | mazG [b2781] or nudB [b1865] | -
5'-nucleotidase (dAMP) | dAMP + H2O → Deoxyadenosine + Phosphate | cytosol | 3.1.3.5 | yfbR [b2291] or umpG [b2744] | -
Deoxyadenosine deaminase | Deoxyadenosine + H+ + H2O → Deoxyinosine + Ammonium | cytosol | 3.5.4.4 | add [b1623] | -
ribonucleoside-diphosphate reductase (ADP) (glutaredoxin) | ADP + glutaredoxin (reduced) → dADP + glutaredoxin (oxidized) + H2O | cytosol | - | (grxB [b1064] and (nrdE [b2675] and nrdF [b2676])) or (grxC [b3610] and (nrdE [b2675] and nrdF [b2676])) or (grxD [b1654] and (nrdE [b2675] and nrdF [b2676])) or (grxA [b0849] and (nrdE [b2675] and nrdF [b2676])) | -
ribonucleoside-diphosphate reductase (GDP) | GDP + Reduced thioredoxin → dGDP + H2O + Oxidized thioredoxin | cytosol | 1.17.4.1 | ((nrdA [b2234] and nrdB [b2235]) and trxA [b3781]) or ((nrdA [b2234] and nrdB [b2235]) and trxC [b2582]) | -
deoxyguanylate kinase (dGMP:ATP) | ATP + dGMP ⇌ ADP + dGDP | cytosol | 2.7.4.8 | gmk [b3648] | -
nucleoside-diphosphate kinase (ATP:dGDP) | ATP + dGDP ⇌ ADP + dGTP | cytosol | 2.7.4.6 | adk [b0474] or ndk [b2518] | -
Nucleoside triphosphate pyrophosphorylase (dgtp) | dGTP + H2O → dGMP + H+ + Diphosphate | cytosol | 3.6.1.-, 3.6.1.19, 3.6.1.9 | mutT [b0099] or mazG [b2781] | -
5'-nucleotidase (dGMP) | dGMP + H2O → Deoxyguanosine + Phosphate | cytosol | 3.1.3.5 | yfbR [b2291] or umpG [b2744] | -
Nucleoside triphosphate tripolyhydrolase | dGTP + H2O → Deoxyguanosine + Inorganic triphosphate | cytosol | 3.1.5.1 | dgt [b0160] | -
ribonucleoside-diphosphate reductase (GDP) (glutaredoxin) | GDP + glutaredoxin (reduced) → dGDP + glutaredoxin (oxidized) + H2O | cytosol | - | (grxA [b0849] and (nrdE [b2675] and nrdF [b2676])) or (grxC [b3610] and (nrdE [b2675] and nrdF [b2676])) or (grxB [b1064] and (nrdE [b2675] and nrdF [b2676])) or (grxD [b1654] and (nrdE [b2675] and nrdF [b2676])) | -
ribonucleoside-diphosphate reductase (UDP) | Reduced thioredoxin + UDP → dUDP + H2O + Oxidized thioredoxin | cytosol | 1.17.4.1 | ((nrdA [b2234] and nrdB [b2235]) and trxA [b3781]) or ((nrdA [b2234] and nrdB [b2235]) and trxC [b2582]) | -
ribonucleoside-diphosphate reductase (UDP) (glutaredoxin) | glutaredoxin (reduced) + UDP → dUDP + glutaredoxin (oxidized) + H2O | cytosol | - | (grxA [b0849] and (nrdE [b2675] and nrdF [b2676])) or (grxB [b1064] and (nrdE [b2675] and nrdF [b2676])) or (grxC [b3610] and (nrdE [b2675] and nrdF [b2676])) or (grxD [b1654] and (nrdE [b2675] and nrdF [b2676])) | -
ribonucleoside-triphosphate reductase (ATP) (flavodoxin) | ATP + 2 Flavodoxin reduced + 2 H+ → dATP + 2 flavodoxin semi oxidized + H2O | cytosol | - | (fldA [b0684] and fpr [b3924] and nrdD [b4238] and nrdG [b4237]) or (fldB [b2895] and fpr [b3924] and nrdD [b4238] and nrdG [b4237]) or (fldA [b0684] and nrdD [b4238]) or (fldB [b2895] and nrdD [b4238]) | -
ribonucleoside-triphosphate reductase (GTP) (flavodoxin) | 2 Flavodoxin reduced + GTP + 2 H+ → dGTP + 2 flavodoxin semi oxidized + H2O | cytosol | - | (fldA [b0684] and fpr [b3924] and nrdD [b4238] and nrdG [b4237]) or (fldB [b2895] and fpr [b3924] and nrdD [b4238] and nrdG [b4237]) or (fldA [b0684] and nrdD [b4238]) or (fldB [b2895] and nrdD [b4238]) | -